One subsystem of HOP92 (SysBioChalmers/EnzymeConstrained_humanModels), a genome-scale metabolic model of Homo sapiens: 20 reactions and 12 genes.

1. Very-Long-Chain 3-Oxoacyl Coenzyme A Synthase, EC 2.3.1.199
   H+ + malonyl-CoA + palmitoyl-CoA => 3-oxooctadecanoyl-CoA + CO2 + CoA  (cytosol)
   Genes: ELOVL5 or ELOVL1 or ELOVL4 or ELOVL7 or ELOVL6
   Evidence: PMID 16564093, 19505953, 17583696, 12032166, 11567032

2. HMR_2191, EC 1.1.1.330
   3-oxooctadecanoyl-CoA + H+ + NADPH => 3-hydroxyoctadecanoyl-CoA + NADP+  (cytosol)
   Genes: HSD17B12
   Evidence: PMID 10479480, 12482854

3. Very-Long-Chain (3R)-3-Hydroxyacyl Coenzyme A Dehydratase, EC 4.2.1.134
   3-hydroxyoctadecanoyl-CoA => (2E)-octadecenoyl-CoA + H2O  (cytosol)
   Genes: HACD3 or HIGD2A or HACD1 or HACD4 or HACD2
   Evidence: PMID 16564093, 4379659

4. HMR_2194, EC 1.3.1.93
   (2E)-octadecenoyl-CoA + H+ + NADPH => NADP+ + stearoyl-CoA  (cytosol)
   Genes: TECR
   Evidence: PMID 12482854, 10479480

5. HMR_2201, EC 2.3.1.199
   H+ + malonyl-CoA + stearoyl-CoA => 3-oxoeicosanoyl-CoA + CO2 + CoA  (cytosol)
   Genes: ELOVL5 or ELOVL1 or ELOVL4 or ELOVL7 or ELOVL6
   Evidence: PMID 10479480

6. HMR_2202, EC 1.1.1.330
   3-oxoeicosanoyl-CoA + H+ + NADPH => 3-hydroxyeicosanoyl-CoA + NADP+  (cytosol)
   Genes: HSD17B12
   Evidence: PMID 10479480

7. HMR_2203, EC 4.2.1.134
   3-hydroxyeicosanoyl-CoA => (2E)-eicosenoyl-CoA + H2O  (cytosol)
   Genes: HACD3 or HIGD2A or HACD1 or HACD4 or HACD2
   Evidence: PMID 10479480

8. HMR_2204, EC 1.3.1.93
   (2E)-eicosenoyl-CoA + H+ + NADPH => eicosanoyl-CoA + NADP+  (cytosol)
   Genes: TECR
   Evidence: PMID 10479480

9. HMR_2205, EC 2.3.1.199
   eicosanoyl-CoA + H+ + malonyl-CoA => 3-oxodocosanoyl-CoA + CO2 + CoA  (cytosol)
   Genes: ELOVL5 or ELOVL1 or ELOVL4 or ELOVL7 or ELOVL6
   Evidence: PMID 10479480, 19826053

10. HMR_2208, EC 1.1.1.330
   3-oxodocosanoyl-CoA + H+ + NADPH => 3-hydroxydocosanoyl-CoA + NADP+  (cytosol)
   Genes: HSD17B12
   Evidence: PMID 10479480

11. HMR_2209, EC 4.2.1.134
   3-hydroxydocosanoyl-CoA => (2E)-docosenoyl-CoA + H2O  (cytosol)
   Genes: HACD3 or HIGD2A or HACD1 or HACD4 or HACD2
   Evidence: PMID 10479480

12. Very-Long-Chain Enoyl Coenzyme A Reductase, EC 1.3.1.93
   (2E)-docosenoyl-CoA + H+ + NADPH => docosanoyl-CoA + NADP+  (cytosol)
   Genes: TECR
   Evidence: PMID 10479480

13. Very-Long-Chain 3-Oxoacyl Coenzyme A Synthase, EC 2.3.1.199
   docosanoyl-CoA + H+ + malonyl-CoA => 3-oxotetracosanoyl-CoA + CO2 + CoA  (cytosol)
   Genes: ELOVL5 or ELOVL1 or ELOVL4 or ELOVL7 or ELOVL6
   Evidence: PMID 10479480

14. HMR_2212, EC 1.1.1.330
   3-oxotetracosanoyl-CoA + H+ + NADPH => 3-hydroxytetracosanoyl-CoA + NADP+  (cytosol)
   Genes: HSD17B12
   Evidence: PMID 10479480

15. HMR_2213, EC 4.2.1.134
   3-hydroxytetracosanoyl-CoA => (2E)-tetracosenoyl-CoA + H2O  (cytosol)
   Genes: HACD3 or HIGD2A or HACD1 or HACD4 or HACD2
   Evidence: PMID 10479480

16. HMR_2214, EC 1.3.1.93
   (2E)-tetracosenoyl-CoA + H+ + NADPH => NADP+ + tetracosanoyl-CoA  (cytosol)
   Genes: TECR
   Evidence: PMID 10479480

17. Very-Long-Chain 3-Oxoacyl Coenzyme A Synthase, EC 2.3.1.199
   H+ + malonyl-CoA + tetracosanoyl-CoA => 3-oxohexacosanoyl-CoA + CO2 + CoA  (cytosol)
   Genes: ELOVL5 or ELOVL1 or ELOVL4 or ELOVL7 or ELOVL6
   Evidence: PMID 18728184, 16036915

18. Very-Long-Chain 3-Oxoacyl Coenzyme A Reductase, EC 1.1.1.330
   3-oxohexacosanoyl-CoA + H+ + NADPH => 3-hydroxyhexacosanoyl-CoA + NADP+  (cytosol)
   Genes: HSD17B12

19. Very-Long-Chain (3R)-3-Hydroxyacyl Coenzyme A Dehydratase, EC 4.2.1.134
   3-hydroxyhexacosanoyl-CoA => (2E)-hexacosenoyl-CoA + H2O  (cytosol)
   Genes: HACD3 or HIGD2A or HACD1 or HACD4 or HACD2

20. Very-Long-Chain Enoyl Coenzyme A Reductase, EC 1.3.1.93
   (2E)-hexacosenoyl-CoA + H+ + NADPH => hexacosanoyl-CoA + NADP+  (cytosol)
   Genes: TECR

Subsystem: Fatty acid elongation (even-chain)